bin24.fa_assembly.RAST.mdl (vicru93/Community-scale-metabolic-modelling-in-AD): Reactions with no subsystem
Organism: an organism or community that the file does not name
90 reactions and 224 genes.

- ATP + CoA + fa6 => PPi + AMP + fa6coa in the cytosol. FACOAL160(ISO) (EC 6.2.1.3), encoded by bin24.fa_assembly.RAST.CDS.570_mRNA and bin24.fa_assembly.RAST.CDS.1071 and bin24.fa_assembly.RAST.CDS.111 and bin24.fa_assembly.RAST.CDS.1071_mRNA and bin24.fa_assembly.RAST.CDS.570 and bin24.fa_assembly.RAST.CDS.111_mRNA.
- CTP + 1,2-diisohexadecanoyl-sn-glycerol 3-phosphate => PPi + H+ + CDP-1,2-diisohexadecanoylglycerol in the cytosol. isohexadecanoyl-phosphatidate cytidylyltransferase (EC 2.7.7.41), encoded by bin24.fa_assembly.RAST.CDS.1177_mRNA and bin24.fa_assembly.RAST.CDS.1177.
- Glycerol-3-phosphate + CDP-1,2-diisohexadecanoylglycerol <=> CMP + Diisohexadecanoylphosphatidylglycerophosphate in the cytosol. isohexadecanoyl-CDPdiacylglycerol:sn-glycerol-3-phosphate 3-phosphatidyltransferase (EC 2.7.8.5), encoded by bin24.fa_assembly.RAST.CDS.90_mRNA and bin24.fa_assembly.RAST.CDS.90.
- H2O + Gly-Phe <=> Glycine + L-Phenylalanine in the cytosol. Gly-Phe aminopeptidase (EC 3.4.11.2), encoded by (bin24.fa_assembly.RAST.CDS.160 and bin24.fa_assembly.RAST.CDS.160_mRNA and bin24.fa_assembly.RAST.CDS.394_mRNA and bin24.fa_assembly.RAST.CDS.394) or (bin24.fa_assembly.RAST.CDS.1118_mRNA and bin24.fa_assembly.RAST.CDS.1118) or (bin24.fa_assembly.RAST.CDS.769 and bin24.fa_assembly.RAST.CDS.769_mRNA).
- H2O + L-alanylglycine <=> Glycine + L-Alanine in the cytosol. aminopeptidase (EC 3.4.13.18), encoded by (bin24.fa_assembly.RAST.CDS.160 and bin24.fa_assembly.RAST.CDS.160_mRNA and bin24.fa_assembly.RAST.CDS.394_mRNA and bin24.fa_assembly.RAST.CDS.394) or (bin24.fa_assembly.RAST.CDS.1118_mRNA and bin24.fa_assembly.RAST.CDS.1118) or (bin24.fa_assembly.RAST.CDS.769 and bin24.fa_assembly.RAST.CDS.769_mRNA).
- H2O + Gly-Tyr <=> Glycine + L-Tyrosine in the cytosol. Gly-Try aminopeptidase (EC 3.4.11.2), encoded by (bin24.fa_assembly.RAST.CDS.160 and bin24.fa_assembly.RAST.CDS.160_mRNA and bin24.fa_assembly.RAST.CDS.394_mRNA and bin24.fa_assembly.RAST.CDS.394) or (bin24.fa_assembly.RAST.CDS.1118_mRNA and bin24.fa_assembly.RAST.CDS.1118) or (bin24.fa_assembly.RAST.CDS.769 and bin24.fa_assembly.RAST.CDS.769_mRNA).
- H2O + Gly-Gln <=> Glycine + L-Glutamine in the cytosol. aminopeptidase (EC 3.4.13.18), encoded by (bin24.fa_assembly.RAST.CDS.160 and bin24.fa_assembly.RAST.CDS.160_mRNA and bin24.fa_assembly.RAST.CDS.394_mRNA and bin24.fa_assembly.RAST.CDS.394) or (bin24.fa_assembly.RAST.CDS.1118_mRNA and bin24.fa_assembly.RAST.CDS.1118) or (bin24.fa_assembly.RAST.CDS.769 and bin24.fa_assembly.RAST.CDS.769_mRNA).
- H2O + Gly-Cys <=> Glycine + L-Cysteine in the cytosol. Gly-Cys aminopeptidase (EC 3.4.11.2), encoded by (bin24.fa_assembly.RAST.CDS.160 and bin24.fa_assembly.RAST.CDS.160_mRNA and bin24.fa_assembly.RAST.CDS.394_mRNA and bin24.fa_assembly.RAST.CDS.394) or (bin24.fa_assembly.RAST.CDS.1118_mRNA and bin24.fa_assembly.RAST.CDS.1118) or (bin24.fa_assembly.RAST.CDS.769 and bin24.fa_assembly.RAST.CDS.769_mRNA).
- 0.388589 L-Glutamate + 27.685 H2O + 35.595 ATP + 0.904338 Glycine + 0.759012 L-Alanine + 0.506271 L-Lysine + 0.356206 L-Aspartate + 0.437557 L-Arginine + 0.388589 L-Glutamine + 0.318295 L-Serine + 0.226677 L-Methionine + 0.0837204 L-Tryptophan + 0.274066 L-Phenylalanine + 0.21404 L-Tyrosine + 0.135058 L-Cysteine + 0.665814 L-Leucine + 0.140587 L-Histidine + 0.326983 L-Proline + 0.356206 L-Asparagine + 0.624744 L-Valine + 0.374372 L-Threonine + 0.428869 L-Isoleucine => Protein + 35.595 ADP + 35.595 Phosphate + 35.595 H+ in the cytosol. Protein synthesis (B. subtilis), encoded by bin24.fa_assembly.RAST.CDS.241 and bin24.fa_assembly.RAST.CDS.1432_mRNA and bin24.fa_assembly.RAST.CDS.323 and bin24.fa_assembly.RAST.CDS.229 and bin24.fa_assembly.RAST.CDS.487_mRNA and bin24.fa_assembly.RAST.CDS.971 and bin24.fa_assembly.RAST.CDS.1432 and bin24.fa_assembly.RAST.CDS.320 and bin24.fa_assembly.RAST.CDS.596 and bin24.fa_assembly.RAST.CDS.255 and bin24.fa_assembly.RAST.CDS.69 and bin24.fa_assembly.RAST.CDS.1369 and bin24.fa_assembly.RAST.CDS.322_mRNA and bin24.fa_assembly.RAST.CDS.209 and bin24.fa_assembly.RAST.CDS.1109 and bin24.fa_assembly.RAST.CDS.1094 and bin24.fa_assembly.RAST.CDS.255_mRNA and bin24.fa_assembly.RAST.CDS.241_mRNA and bin24.fa_assembly.RAST.CDS.1369_mRNA and bin24.fa_assembly.RAST.CDS.360 and bin24.fa_assembly.RAST.CDS.157_mRNA and bin24.fa_assembly.RAST.CDS.1109_mRNA and bin24.fa_assembly.RAST.CDS.1057 and bin24.fa_assembly.RAST.CDS.909_mRNA and bin24.fa_assembly.RAST.CDS.1227_mRNA and bin24.fa_assembly.RAST.CDS.360_mRNA and bin24.fa_assembly.RAST.CDS.524_mRNA and bin24.fa_assembly.RAST.CDS.487 and bin24.fa_assembly.RAST.CDS.228 and bin24.fa_assembly.RAST.CDS.352 and bin24.fa_assembly.RAST.CDS.486 and bin24.fa_assembly.RAST.CDS.566 and bin24.fa_assembly.RAST.CDS.323_mRNA and bin24.fa_assembly.RAST.CDS.1098_mRNA and bin24.fa_assembly.RAST.CDS.1368 and bin24.fa_assembly.RAST.CDS.21 and bin24.fa_assembly.RAST.CDS.1099 and bin24.fa_assembly.RAST.CDS.1098 and bin24.fa_assembly.RAST.CDS.155 and bin24.fa_assembly.RAST.CDS.136 and bin24.fa_assembly.RAST.CDS.1099_mRNA and bin24.fa_assembly.RAST.CDS.1096_mRNA and bin24.fa_assembly.RAST.CDS.227_mRNA and bin24.fa_assembly.RAST.CDS.319 and bin24.fa_assembly.RAST.CDS.777 and bin24.fa_assembly.RAST.CDS.348 and bin24.fa_assembly.RAST.CDS.524 and bin24.fa_assembly.RAST.CDS.149 and bin24.fa_assembly.RAST.CDS.649_mRNA and bin24.fa_assembly.RAST.CDS.1095 and bin24.fa_assembly.RAST.CDS.256 and bin24.fa_assembly.RAST.CDS.1093_mRNA and bin24.fa_assembly.RAST.CDS.209_mRNA and bin24.fa_assembly.RAST.CDS.1075_mRNA and bin24.fa_assembly.RAST.CDS.322 and bin24.fa_assembly.RAST.CDS.827 and bin24.fa_assembly.RAST.CDS.411_mRNA and bin24.fa_assembly.RAST.CDS.1511 and bin24.fa_assembly.RAST.CDS.411 and bin24.fa_assembly.RAST.CDS.320_mRNA and bin24.fa_assembly.RAST.CDS.256_mRNA and bin24.fa_assembly.RAST.CDS.777_mRNA and bin24.fa_assembly.RAST.CDS.1368_mRNA and bin24.fa_assembly.RAST.CDS.228_mRNA and bin24.fa_assembly.RAST.CDS.229_mRNA and bin24.fa_assembly.RAST.CDS.1538 and bin24.fa_assembly.RAST.CDS.699_mRNA and bin24.fa_assembly.RAST.CDS.1294 and bin24.fa_assembly.RAST.CDS.319_mRNA and bin24.fa_assembly.RAST.CDS.1431 and bin24.fa_assembly.RAST.CDS.321_mRNA and bin24.fa_assembly.RAST.CDS.1075 and bin24.fa_assembly.RAST.CDS.876 and bin24.fa_assembly.RAST.CDS.1096 and bin24.fa_assembly.RAST.CDS.352_mRNA and bin24.fa_assembly.RAST.CDS.1407 and bin24.fa_assembly.RAST.CDS.188_mRNA and bin24.fa_assembly.RAST.CDS.494_mRNA and bin24.fa_assembly.RAST.CDS.494 and bin24.fa_assembly.RAST.CDS.296 and bin24.fa_assembly.RAST.CDS.908_mRNA and bin24.fa_assembly.RAST.CDS.69_mRNA and bin24.fa_assembly.RAST.CDS.1097_mRNA and bin24.fa_assembly.RAST.CDS.157 and bin24.fa_assembly.RAST.CDS.188 and bin24.fa_assembly.RAST.CDS.1431_mRNA and bin24.fa_assembly.RAST.CDS.895 and bin24.fa_assembly.RAST.CDS.1294_mRNA and bin24.fa_assembly.RAST.CDS.1093 and bin24.fa_assembly.RAST.CDS.827_mRNA and bin24.fa_assembly.RAST.CDS.1094_mRNA and bin24.fa_assembly.RAST.CDS.1095_mRNA and bin24.fa_assembly.RAST.CDS.296_mRNA and bin24.fa_assembly.RAST.CDS.908 and bin24.fa_assembly.RAST.CDS.149_mRNA and bin24.fa_assembly.RAST.CDS.1538_mRNA and bin24.fa_assembly.RAST.CDS.1227 and bin24.fa_assembly.RAST.CDS.227 and bin24.fa_assembly.RAST.CDS.699 and bin24.fa_assembly.RAST.CDS.156 and bin24.fa_assembly.RAST.CDS.971_mRNA and bin24.fa_assembly.RAST.CDS.348_mRNA and bin24.fa_assembly.RAST.CDS.486_mRNA and bin24.fa_assembly.RAST.CDS.1510 and bin24.fa_assembly.RAST.CDS.649 and bin24.fa_assembly.RAST.CDS.156_mRNA and bin24.fa_assembly.RAST.CDS.909 and bin24.fa_assembly.RAST.CDS.321 and bin24.fa_assembly.RAST.CDS.878_mRNA and bin24.fa_assembly.RAST.CDS.21_mRNA and bin24.fa_assembly.RAST.CDS.565 and bin24.fa_assembly.RAST.CDS.93 and bin24.fa_assembly.RAST.CDS.784_mRNA and bin24.fa_assembly.RAST.CDS.565_mRNA and bin24.fa_assembly.RAST.CDS.652_mRNA and bin24.fa_assembly.RAST.CDS.878 and bin24.fa_assembly.RAST.CDS.876_mRNA and bin24.fa_assembly.RAST.CDS.566_mRNA and bin24.fa_assembly.RAST.CDS.652 and bin24.fa_assembly.RAST.CDS.1097 and bin24.fa_assembly.RAST.CDS.784.
- 0.0121667 DNA + 0.544167 Protein + 0.191167 mRNA + 0.00160004 CoA + 0.00160004 ACP + 0.00160004 NAD + 0.00160004 NADP + 0.00160004 K+ + 0.00160004 Mg + 0.00160004 fe3 + 0.00160004 Ca2+ + 0.00160004 Cl- + 0.00160004 Co2+ + 0.00160004 Cu2+ + 0.00160004 FAD + 0.00160004 Fe2+ + 0.00160004 Mn2+ + 0.00160004 Sulfate + 0.00160004 Zn2+ + 0.00160004 Pyridoxal phosphate + 0.00160004 Riboflavin + 0.00160004 S-Adenosyl-L-methionine + 0.00160004 10-Formyltetrahydrofolate + 0.00160004 Tetrahydrofolate + 0.00160004 5-Methyltetrahydrofolate + 0.00160004 GSH + 0.00160004 Heme + 0.00160004 Siroheme + 0.00160004 Spermidine + 0.00160004 Putrescine + 0.00160004 TPP + 0.00160004 Ubiquinone-8 + 0.00160004 2-Demethylmenaquinone 8 + 0.00160004 Menaquinone 8 + 0.00160004 Calomide + 0.0248035 Stearoylcardiolipin (B. subtilis) + 0.0248035 Phosphatidylglycerol dioctadecanoyl + 0.0248035 phosphatidylethanolamine dioctadecanoyl + 0.0320793 Lauroyl-KDO2-lipid IV(A) + 0.0320793 Bactoprenyl diphosphate + 0.0320793 Peptidoglycan polymer (n subunits) + 40 ATP + 40 H2O => 0.00160004 apo-ACP + 39.9984 Phosphate + 0.00160004 Dimethylbenzimidazole + 0.00160004 Cobinamide + 0.0320793 Peptidoglycan polymer (n-1 subunits) + 40 ADP + 40 H+ + Biomass in the cytosol. GramNegativeBiomass, no gene assigned.
- Undecaprenyl-diphospho-N-acetylmuramoyl--N-acetylglucosamine-L-ala-D-glu-meso-2-6-diaminopimeloyl-D-ala-D-ala + Peptidoglycan polymer (n-1 subunits) <=> Bactoprenyl diphosphate + Peptidoglycan polymer (n subunits) in the cytosol. Peptidoglycan subunit synthesis, encoded by bin24.fa_assembly.RAST.CDS.440.
- H2O + Gly-Leu <=> Glycine + L-Leucine in the cytosol. Gly-Leu aminopeptidase (EC 3.4.11.2), encoded by (bin24.fa_assembly.RAST.CDS.160 and bin24.fa_assembly.RAST.CDS.160_mRNA and bin24.fa_assembly.RAST.CDS.394_mRNA and bin24.fa_assembly.RAST.CDS.394) or (bin24.fa_assembly.RAST.CDS.1118_mRNA and bin24.fa_assembly.RAST.CDS.1118) or (bin24.fa_assembly.RAST.CDS.769 and bin24.fa_assembly.RAST.CDS.769_mRNA).
- H2O + Gly-Met <=> Glycine + L-Methionine in the cytosol. aminopeptidase (EC 3.4.13.18), encoded by (bin24.fa_assembly.RAST.CDS.160 and bin24.fa_assembly.RAST.CDS.160_mRNA and bin24.fa_assembly.RAST.CDS.394_mRNA and bin24.fa_assembly.RAST.CDS.394) or (bin24.fa_assembly.RAST.CDS.1118_mRNA and bin24.fa_assembly.RAST.CDS.1118) or (bin24.fa_assembly.RAST.CDS.769 and bin24.fa_assembly.RAST.CDS.769_mRNA).
- H2O + gly-asn-L <=> Glycine + L-Asparagine in the cytosol. methionyl aminopeptidase, encoded by (bin24.fa_assembly.RAST.CDS.160 and bin24.fa_assembly.RAST.CDS.160_mRNA and bin24.fa_assembly.RAST.CDS.394_mRNA and bin24.fa_assembly.RAST.CDS.394) or (bin24.fa_assembly.RAST.CDS.1118_mRNA and bin24.fa_assembly.RAST.CDS.1118) or (bin24.fa_assembly.RAST.CDS.769 and bin24.fa_assembly.RAST.CDS.769_mRNA).
- H2O + H+ + met-L-ala-L <=> L-Alanine + L-Methionine in the cytosol. methionyl aminopeptidase, encoded by (bin24.fa_assembly.RAST.CDS.160 and bin24.fa_assembly.RAST.CDS.160_mRNA and bin24.fa_assembly.RAST.CDS.394_mRNA and bin24.fa_assembly.RAST.CDS.394) or (bin24.fa_assembly.RAST.CDS.1118_mRNA and bin24.fa_assembly.RAST.CDS.1118) or (bin24.fa_assembly.RAST.CDS.769 and bin24.fa_assembly.RAST.CDS.769_mRNA).
- H2O + ala-L-Thr-L <=> L-Alanine + L-Threonine in the cytosol. methionyl aminopeptidase, encoded by (bin24.fa_assembly.RAST.CDS.160 and bin24.fa_assembly.RAST.CDS.160_mRNA and bin24.fa_assembly.RAST.CDS.394_mRNA and bin24.fa_assembly.RAST.CDS.394) or (bin24.fa_assembly.RAST.CDS.1118_mRNA and bin24.fa_assembly.RAST.CDS.1118) or (bin24.fa_assembly.RAST.CDS.769 and bin24.fa_assembly.RAST.CDS.769_mRNA).
- H2O + Ala-Gln <=> L-Alanine + L-Glutamine in the cytosol. aminopeptidase (EC 3.4.13.18), encoded by (bin24.fa_assembly.RAST.CDS.1118_mRNA and bin24.fa_assembly.RAST.CDS.1118) or (bin24.fa_assembly.RAST.CDS.769 and bin24.fa_assembly.RAST.CDS.769_mRNA).
- H2O + ala-L-glu-L <=> L-Glutamate + L-Alanine in the cytosol. methionyl aminopeptidase, encoded by (bin24.fa_assembly.RAST.CDS.160 and bin24.fa_assembly.RAST.CDS.160_mRNA and bin24.fa_assembly.RAST.CDS.394_mRNA and bin24.fa_assembly.RAST.CDS.394) or (bin24.fa_assembly.RAST.CDS.1118_mRNA and bin24.fa_assembly.RAST.CDS.1118) or (bin24.fa_assembly.RAST.CDS.769 and bin24.fa_assembly.RAST.CDS.769_mRNA).
- H2O + ala-L-asp-L <=> L-Alanine + L-Aspartate in the cytosol. aminopeptidase (EC 3.4.13.18), encoded by (bin24.fa_assembly.RAST.CDS.160 and bin24.fa_assembly.RAST.CDS.160_mRNA and bin24.fa_assembly.RAST.CDS.394_mRNA and bin24.fa_assembly.RAST.CDS.394) or (bin24.fa_assembly.RAST.CDS.1118_mRNA and bin24.fa_assembly.RAST.CDS.1118) or (bin24.fa_assembly.RAST.CDS.769 and bin24.fa_assembly.RAST.CDS.769_mRNA).
- H2O + Ala-His <=> L-Alanine + L-Histidine in the cytosol. aminopeptidase (EC 3.4.13.18), encoded by (bin24.fa_assembly.RAST.CDS.160 and bin24.fa_assembly.RAST.CDS.160_mRNA and bin24.fa_assembly.RAST.CDS.394_mRNA and bin24.fa_assembly.RAST.CDS.394) or (bin24.fa_assembly.RAST.CDS.1118_mRNA and bin24.fa_assembly.RAST.CDS.1118) or (bin24.fa_assembly.RAST.CDS.769 and bin24.fa_assembly.RAST.CDS.769_mRNA).
- NADPH + H+ + 13-methyl-3-oxo-tetra-decanoyl-ACP <=> NADP + 13-methyl-3-hydroxy-tetra-decanoyl-ACP in the cytosol. 13-methyl-3-oxo-tetra-decanoyl-ACP:NADP+ oxidoreductase (EC 1.1.1.0), encoded by bin24.fa_assembly.RAST.CDS.569 and bin24.fa_assembly.RAST.CDS.235_mRNA and bin24.fa_assembly.RAST.CDS.569_mRNA and bin24.fa_assembly.RAST.CDS.235.
- NADPH + H+ + 8-methyl-3-oxo-nonanoyl-ACP <=> NADP + 8-methyl-3-hydroxy-nonanoyl-ACP in the cytosol. 8-methyl-3-oxo-nonanoyl-ACP:NADP+ oxidoreductase (EC 1.1.1.0), encoded by bin24.fa_assembly.RAST.CDS.569 and bin24.fa_assembly.RAST.CDS.235_mRNA and bin24.fa_assembly.RAST.CDS.569_mRNA and bin24.fa_assembly.RAST.CDS.235.
- H2O + gly-pro-L => Glycine + L-Proline in the cytosol. methionyl aminopeptidase, encoded by (bin24.fa_assembly.RAST.CDS.160 and bin24.fa_assembly.RAST.CDS.160_mRNA and bin24.fa_assembly.RAST.CDS.394_mRNA and bin24.fa_assembly.RAST.CDS.394) or (bin24.fa_assembly.RAST.CDS.1118_mRNA and bin24.fa_assembly.RAST.CDS.1118) or (bin24.fa_assembly.RAST.CDS.769 and bin24.fa_assembly.RAST.CDS.769_mRNA).
- ATP + CoA + fa4 => PPi + AMP + fa4coa in the cytosol. FACOAL150(anteiso) (EC 6.2.1.3), encoded by bin24.fa_assembly.RAST.CDS.570_mRNA and bin24.fa_assembly.RAST.CDS.1071 and bin24.fa_assembly.RAST.CDS.111 and bin24.fa_assembly.RAST.CDS.1071_mRNA and bin24.fa_assembly.RAST.CDS.570 and bin24.fa_assembly.RAST.CDS.111_mRNA.
- CTP + 1,2-diisotetradecanoyl-sn-glycerol 3-phosphate => PPi + H+ + CDP-1,2-diisotetradecanoylglycerol in the cytosol. isotetradecanoyl-phosphatidate cytidylyltransferase (EC 2.7.7.41), encoded by bin24.fa_assembly.RAST.CDS.1177_mRNA and bin24.fa_assembly.RAST.CDS.1177.
- Glycerol-3-phosphate + CDP-1,2-diisotetradecanoylglycerol <=> CMP + Diisotetradecanoylphosphatidylglycerophosphate in the cytosol. isotetradecanoyl-CDPdiacylglycerol:sn-glycerol-3-phosphate 3-phosphatidyltransferase (EC 2.7.8.5), encoded by bin24.fa_assembly.RAST.CDS.90_mRNA and bin24.fa_assembly.RAST.CDS.90.
- NADPH + H+ + 4-methyl-3-oxo-pentanoyl-ACP <=> NADP + 4-methyl-3-hydroxy-pentanoyl-ACP in the cytosol. 4-methyl-3-oxo-pentanoyl-ACP:NADP+ oxidoreductase (EC 1.1.1.0), encoded by bin24.fa_assembly.RAST.CDS.569 and bin24.fa_assembly.RAST.CDS.235_mRNA and bin24.fa_assembly.RAST.CDS.569_mRNA and bin24.fa_assembly.RAST.CDS.235.
- NADPH + H+ + 10-methyl-3-oxo-undecanoyl-ACP <=> NADP + 10-methyl-3-hydroxy-undecanoyl-ACP in the cytosol. 10-methyl-3-oxo-undecanoyl-ACP:NADP+ oxidoreductase (EC 1.1.1.0), encoded by bin24.fa_assembly.RAST.CDS.569 and bin24.fa_assembly.RAST.CDS.235_mRNA and bin24.fa_assembly.RAST.CDS.569_mRNA and bin24.fa_assembly.RAST.CDS.235.
- NADPH + H+ + 5-methyl-3-oxo-hexanoyl-ACP <=> NADP + 5-methyl-3-hydroxy-hexanoyl-ACP in the cytosol. 5-methyl-3-oxo-hexanoyl-ACP:NADP+ oxidoreductase (EC 1.1.1.0), encoded by bin24.fa_assembly.RAST.CDS.569 and bin24.fa_assembly.RAST.CDS.235_mRNA and bin24.fa_assembly.RAST.CDS.569_mRNA and bin24.fa_assembly.RAST.CDS.235.
- 5-methyl-3-hydroxy-hexanoyl-ACP <=> H2O + 5-methyl-trans-hex-2-enoyl-ACP in the cytosol. 5-methyl-3-hydroxy-hexanoyl-ACP hydro-lyase (EC 4.2.1.0), encoded by bin24.fa_assembly.RAST.CDS.833 and bin24.fa_assembly.RAST.CDS.833_mRNA and bin24.fa_assembly.RAST.CDS.385 and bin24.fa_assembly.RAST.CDS.385_mRNA.
- Acetyl-CoA + Carboxybiotin-carboxyl-carrier protein => Malonyl-CoA + Holo-[carboxylase] in the cytosol. Acetyl-CoA:carbon-dioxide ligase (ADP-forming) (EC 6.4.1.2), encoded by bin24.fa_assembly.RAST.CDS.994 and bin24.fa_assembly.RAST.CDS.994_mRNA.
- NADPH + H+ + 7-methyl-3-oxo-octanoyl-ACP <=> NADP + 7-methyl-3-hydroxy-octanoyl-ACP in the cytosol. 7-methyl-3-oxo-octanoyl-ACP:NADP+ oxidoreductase (EC 1.1.1.0), encoded by bin24.fa_assembly.RAST.CDS.569 and bin24.fa_assembly.RAST.CDS.235_mRNA and bin24.fa_assembly.RAST.CDS.569_mRNA and bin24.fa_assembly.RAST.CDS.235.
- 7-methyl-3-hydroxy-octanoyl-ACP <=> H2O + 7-methyl-trans-oct-2-enoyl-ACP in the cytosol. 7-methyl-3-hydroxy-octanoyl-ACP hydro-lyase (EC 4.2.1.0), encoded by bin24.fa_assembly.RAST.CDS.833 and bin24.fa_assembly.RAST.CDS.833_mRNA and bin24.fa_assembly.RAST.CDS.385 and bin24.fa_assembly.RAST.CDS.385_mRNA.
- H2O + NAD + Aminoacetaldehyde => NADH + Glycine + 2 H+ in the cytosol. aldehyde dehydrogenase (aminoacetaldehyde, NAD), encoded by bin24.fa_assembly.RAST.CDS.382 and bin24.fa_assembly.RAST.CDS.381_mRNA and bin24.fa_assembly.RAST.CDS.382_mRNA and bin24.fa_assembly.RAST.CDS.381.
- H2O + Ala-Leu => L-Alanine + L-Leucine in the cytosol. aminopeptidase (EC 3.4.13.18), encoded by (bin24.fa_assembly.RAST.CDS.160 and bin24.fa_assembly.RAST.CDS.160_mRNA and bin24.fa_assembly.RAST.CDS.394_mRNA and bin24.fa_assembly.RAST.CDS.394) or (bin24.fa_assembly.RAST.CDS.1118_mRNA and bin24.fa_assembly.RAST.CDS.1118) or (bin24.fa_assembly.RAST.CDS.769 and bin24.fa_assembly.RAST.CDS.769_mRNA).
- H2O + NH3 + Acetylphosphate + trdox => Phosphate + Glycine + H+ + trdrd in the cytosol. acetyl-phosphate ammonia:thioredoxin disulfide oxidoreductase(glycine-forming) (EC 1.21.4.2), encoded by bin24.fa_assembly.RAST.CDS.530 and bin24.fa_assembly.RAST.CDS.529 and bin24.fa_assembly.RAST.CDS.528.
- ATP + CoA + fa12 => PPi + AMP + fa12coa in the cytosol. FACOAL170(anteiso) (EC 6.2.1.3), encoded by bin24.fa_assembly.RAST.CDS.570_mRNA and bin24.fa_assembly.RAST.CDS.1071 and bin24.fa_assembly.RAST.CDS.111 and bin24.fa_assembly.RAST.CDS.1071_mRNA and bin24.fa_assembly.RAST.CDS.570 and bin24.fa_assembly.RAST.CDS.111_mRNA.
- NADPH + H+ + 14-methyl-3-oxo-pentadecanoyl-ACP <=> NADP + 14-methyl-3-hydroxy-pentadecanoyl-ACP in the cytosol. 14-methyl-3-oxo-pentadecanoyl-ACP:NADP+ oxidoreductase (EC 1.1.1.0), encoded by bin24.fa_assembly.RAST.CDS.569 and bin24.fa_assembly.RAST.CDS.235_mRNA and bin24.fa_assembly.RAST.CDS.569_mRNA and bin24.fa_assembly.RAST.CDS.235.
- NADPH + H+ + 6-methyl-3-oxo-octanoyl-ACP <=> NADP + 6-methyl-3-hydroxy-octanoyl-ACP in the cytosol. 6-methyl-3-oxo-octanoyl-ACP:NADP+ oxidoreductase (EC 1.1.1.0), encoded by bin24.fa_assembly.RAST.CDS.569 and bin24.fa_assembly.RAST.CDS.235_mRNA and bin24.fa_assembly.RAST.CDS.569_mRNA and bin24.fa_assembly.RAST.CDS.235.
- CTP + 1,2-dianteisopentadecanoyl-sn-glycerol 3-phosphate => PPi + H+ + CDP-1,2-dianteisopentadecanoylglycerol in the cytosol. anteisopentadecanoyl-phosphatidate cytidylyltransferase (EC 2.7.7.41), encoded by bin24.fa_assembly.RAST.CDS.1177_mRNA and bin24.fa_assembly.RAST.CDS.1177.
- Glycerol-3-phosphate + CDP-1,2-dianteisopentadecanoylglycerol <=> CMP + Dianteisopentadecanoylphosphatidylglycerophosphate in the cytosol. anteisopentadecanoyl-CDPdiacylglycerol:sn-glycerol-3-phosphate 3-phosphatidyltransferase (EC 2.7.8.5), encoded by bin24.fa_assembly.RAST.CDS.90_mRNA and bin24.fa_assembly.RAST.CDS.90.
- NADPH + H+ + 12-methyl-3-oxo-tetra-decanoyl-ACP <=> NADP + 12-methyl-3-hydroxy-tetra-decanoyl-ACP in the cytosol. 12-methyl-3-oxo-tetra-decanoyl-ACP:NADP+ oxidoreductase (EC 1.1.1.0), encoded by bin24.fa_assembly.RAST.CDS.569 and bin24.fa_assembly.RAST.CDS.235_mRNA and bin24.fa_assembly.RAST.CDS.569_mRNA and bin24.fa_assembly.RAST.CDS.235.
- NADPH + H+ + 14-methyl-3-oxo-hexa-decanoyl-ACP <=> NADP + 14-methyl-3-hydroxy-hexa-decanoyl-ACP in the cytosol. 14-methyl-3-oxo-hexa-decanoyl-ACP:NADP+ oxidoreductase (EC 1.1.1.0), encoded by bin24.fa_assembly.RAST.CDS.569 and bin24.fa_assembly.RAST.CDS.235_mRNA and bin24.fa_assembly.RAST.CDS.569_mRNA and bin24.fa_assembly.RAST.CDS.235.
- 14-methyl-3-hydroxy-hexa-decanoyl-ACP <=> H2O + 14-methyl-trans-hexa-dec-2-enoyl-ACP in the cytosol. 14-methyl-3-hydroxy-hexa-decanoyl-ACP hydro-lyase (EC 4.2.1.0), encoded by bin24.fa_assembly.RAST.CDS.833 and bin24.fa_assembly.RAST.CDS.833_mRNA and bin24.fa_assembly.RAST.CDS.385 and bin24.fa_assembly.RAST.CDS.385_mRNA.
- NADPH + H+ + 11-methyl-3-oxo-dodecanoyl-ACP <=> NADP + 11-methyl-3-hydroxy-dodecanoyl-ACP in the cytosol. 11-methyl-3-oxo-dodecanoyl-ACP:NADP+ oxidoreductase (EC 1.1.1.0), encoded by bin24.fa_assembly.RAST.CDS.569 and bin24.fa_assembly.RAST.CDS.235_mRNA and bin24.fa_assembly.RAST.CDS.569_mRNA and bin24.fa_assembly.RAST.CDS.235.
- 11-methyl-3-hydroxy-dodecanoyl-ACP <=> H2O + 11-methyl-trans-dodec-2-enoyl-ACP in the cytosol. 11-methyl-3-hydroxy-dodecanoyl-ACP hydro-lyase (EC 4.2.1.0), encoded by bin24.fa_assembly.RAST.CDS.833 and bin24.fa_assembly.RAST.CDS.833_mRNA and bin24.fa_assembly.RAST.CDS.385 and bin24.fa_assembly.RAST.CDS.385_mRNA.
- NADPH + H+ + 15-methyl-3-oxo-hexa-decanoyl-ACP <=> NADP + 15-methyl-3-hydroxy-hexa-decanoyl-ACP in the cytosol. 15-methyl-3-oxo-hexa-decanoyl-ACP:NADP+ oxidoreductase (EC 1.1.1.0), encoded by bin24.fa_assembly.RAST.CDS.569 and bin24.fa_assembly.RAST.CDS.235_mRNA and bin24.fa_assembly.RAST.CDS.569_mRNA and bin24.fa_assembly.RAST.CDS.235.
- 15-methyl-3-hydroxy-hexa-decanoyl-ACP <=> H2O + 15-methyl-trans-hexa-dec-2-enoyl-ACP in the cytosol. 15-methyl-3-hydroxy-hexa-decanoyl-ACP hydro-lyase (EC 4.2.1.0), encoded by bin24.fa_assembly.RAST.CDS.833 and bin24.fa_assembly.RAST.CDS.833_mRNA and bin24.fa_assembly.RAST.CDS.385 and bin24.fa_assembly.RAST.CDS.385_mRNA.
- CTP + 1,2-dianteisoheptadecanoyl-sn-glycerol 3-phosphate => PPi + H+ + CDP-1,2-dianteisoheptadecanoylglycerol in the cytosol. anteisoheptadecanoyl-phosphatidate cytidylyltransferase (EC 2.7.7.41), encoded by bin24.fa_assembly.RAST.CDS.1177_mRNA and bin24.fa_assembly.RAST.CDS.1177.
- Glycerol-3-phosphate + CDP-1,2-dianteisoheptadecanoylglycerol <=> CMP + Dianteisoheptadecanoylphosphatidylglycerophosphate in the cytosol. anteisoheptadecanoyl-CDPdiacylglycerol:sn-glycerol-3-phosphate 3-phosphatidyltransferase (EC 2.7.8.5), encoded by bin24.fa_assembly.RAST.CDS.90_mRNA and bin24.fa_assembly.RAST.CDS.90.
- hexadecanoyl-acp + Malonyl-acyl-carrierprotein- => CO2 + ACP + 3-Oxooctodecanoyl-ACP in the cytosol. 3-Oxooctodecanoyl-ACP:malonyl-[acyl-carrier-protein] C-acyltransferase (decarboxylating) (EC 2.3.1.0), encoded by bin24.fa_assembly.RAST.CDS.832_mRNA and bin24.fa_assembly.RAST.CDS.832.
- NADPH + H+ + 3-Oxooctodecanoyl-ACP <=> NADP + 3-Hydroxyoctodecanoyl-ACP in the cytosol. 3-Hydroxyoctodecanoyl-ACP:NADP+ oxidoreductase (EC 1.1.1.0), encoded by (bin24.fa_assembly.RAST.CDS.569 and bin24.fa_assembly.RAST.CDS.235_mRNA and bin24.fa_assembly.RAST.CDS.569_mRNA and bin24.fa_assembly.RAST.CDS.235) or bin24.fa_assembly.RAST.CDS.831.
- 3-Hydroxyoctodecanoyl-ACP <=> H2O + trans-Octodec-2-enoyl-ACP in the cytosol. trans-Octodec-2-enoyl-ACP hydro-lyase (EC 4.2.1.0), encoded by bin24.fa_assembly.RAST.CDS.833 and bin24.fa_assembly.RAST.CDS.833_mRNA and bin24.fa_assembly.RAST.CDS.385 and bin24.fa_assembly.RAST.CDS.385_mRNA.
- NADPH + H+ + 9-methyl-3-oxo-decanoyl-ACP <=> NADP + 9-methyl-3-hydroxy-decanoyl-ACP in the cytosol. 9-methyl-3-oxo-decanoyl-ACP:NADP+ oxidoreductase (EC 1.1.1.0), encoded by bin24.fa_assembly.RAST.CDS.569 and bin24.fa_assembly.RAST.CDS.235_mRNA and bin24.fa_assembly.RAST.CDS.569_mRNA and bin24.fa_assembly.RAST.CDS.235.
- 0.516638 dATP + 0.516638 dGTP + 0.516638 dCTP + 0.516638 TTP => DNA + 2.06655 PPi in the cytosol. DNA synthesis, encoded by bin24.fa_assembly.RAST.CDS.1220 and bin24.fa_assembly.RAST.CDS.148 and bin24.fa_assembly.RAST.CDS.1031_mRNA and bin24.fa_assembly.RAST.CDS.1035 and bin24.fa_assembly.RAST.CDS.1456_mRNA and bin24.fa_assembly.RAST.CDS.1220_mRNA and bin24.fa_assembly.RAST.CDS.930 and bin24.fa_assembly.RAST.CDS.1236 and bin24.fa_assembly.RAST.CDS.1424 and bin24.fa_assembly.RAST.CDS.1329 and bin24.fa_assembly.RAST.CDS.1030 and bin24.fa_assembly.RAST.CDS.1232_mRNA and bin24.fa_assembly.RAST.CDS.1066 and bin24.fa_assembly.RAST.CDS.1456 and bin24.fa_assembly.RAST.CDS.1062_mRNA and bin24.fa_assembly.RAST.CDS.1031 and bin24.fa_assembly.RAST.CDS.489_mRNA and bin24.fa_assembly.RAST.CDS.1235 and bin24.fa_assembly.RAST.CDS.1554 and bin24.fa_assembly.RAST.CDS.1232 and bin24.fa_assembly.RAST.CDS.489 and bin24.fa_assembly.RAST.CDS.1157 and bin24.fa_assembly.RAST.CDS.1329_mRNA and bin24.fa_assembly.RAST.CDS.1235_mRNA and bin24.fa_assembly.RAST.CDS.92 and bin24.fa_assembly.RAST.CDS.930_mRNA and bin24.fa_assembly.RAST.CDS.1554_mRNA and bin24.fa_assembly.RAST.CDS.174 and bin24.fa_assembly.RAST.CDS.1066_mRNA and bin24.fa_assembly.RAST.CDS.1030_mRNA and bin24.fa_assembly.RAST.CDS.1035_mRNA and bin24.fa_assembly.RAST.CDS.92_mRNA and bin24.fa_assembly.RAST.CDS.1157_mRNA and bin24.fa_assembly.RAST.CDS.174_mRNA and bin24.fa_assembly.RAST.CDS.1424_mRNA and bin24.fa_assembly.RAST.CDS.1062 and bin24.fa_assembly.RAST.CDS.148_mRNA and bin24.fa_assembly.RAST.CDS.1236_mRNA.
- ATP + CoA + fa1 => PPi + AMP + fa1coa in the cytosol. FACOAL140(ISO) (EC 6.2.1.3), encoded by bin24.fa_assembly.RAST.CDS.570_mRNA and bin24.fa_assembly.RAST.CDS.1071 and bin24.fa_assembly.RAST.CDS.111 and bin24.fa_assembly.RAST.CDS.1071_mRNA and bin24.fa_assembly.RAST.CDS.570 and bin24.fa_assembly.RAST.CDS.111_mRNA.
- H2O + alpha-Methyl-D-glucoside <=> D-Glucose + Methanol in the cytosol. beta-glucosidase (methyl-alpha-D-glucoside) (EC 3.2.1.21), encoded by bin24.fa_assembly.RAST.CDS.1172 and bin24.fa_assembly.RAST.CDS.1172_mRNA.
- H2O + beta-Methylglucoside <=> D-Glucose + Methanol in the cytosol. beta-glucosidase (EC 3.2.1.21), encoded by bin24.fa_assembly.RAST.CDS.1172 and bin24.fa_assembly.RAST.CDS.1172_mRNA.
- ATP + CoA + fa11 => PPi + AMP + fa11coa in the cytosol. FACOAL170(ISO) (EC 6.2.1.3), encoded by bin24.fa_assembly.RAST.CDS.570_mRNA and bin24.fa_assembly.RAST.CDS.1071 and bin24.fa_assembly.RAST.CDS.111 and bin24.fa_assembly.RAST.CDS.1071_mRNA and bin24.fa_assembly.RAST.CDS.570 and bin24.fa_assembly.RAST.CDS.111_mRNA.
- ATP + CoA + fa3 => PPi + AMP + fa3coa in the cytosol. FACOAL150(ISO) (EC 6.2.1.3), encoded by bin24.fa_assembly.RAST.CDS.570_mRNA and bin24.fa_assembly.RAST.CDS.1071 and bin24.fa_assembly.RAST.CDS.111 and bin24.fa_assembly.RAST.CDS.1071_mRNA and bin24.fa_assembly.RAST.CDS.570 and bin24.fa_assembly.RAST.CDS.111_mRNA.
- CTP + 1,2-diisopentadecanoyl-sn-glycerol 3-phosphate => PPi + H+ + CDP-1,2-diisopentadecanoylglycerol in the cytosol. isopentadecanoyl-phosphatidate cytidylyltransferase (EC 2.7.7.41), encoded by bin24.fa_assembly.RAST.CDS.1177_mRNA and bin24.fa_assembly.RAST.CDS.1177.
- Glycerol-3-phosphate + CDP-1,2-diisopentadecanoylglycerol <=> CMP + Diisopentadecanoylphosphatidylglycerophosphate in the cytosol. isopentadecanoyl-CDPdiacylglycerol:sn-glycerol-3-phosphate 3-phosphatidyltransferase (EC 2.7.8.5), encoded by bin24.fa_assembly.RAST.CDS.90_mRNA and bin24.fa_assembly.RAST.CDS.90.
- CoA + Indolepyruvate + Oxidizedferredoxin <=> CO2 + S-2-(Indol-3-yl)acetyl-CoA + Reducedferredoxin in the cytosol. 3-(indol-3-yl)pyruvate:ferredoxin oxidoreductase (decarboxylating,CoA-indole-acetylating) (EC 1.2.7.8), encoded by bin24.fa_assembly.RAST.CDS.1181 and bin24.fa_assembly.RAST.CDS.1181_mRNA and bin24.fa_assembly.RAST.CDS.1182 and bin24.fa_assembly.RAST.CDS.1182_mRNA.
- NADPH + H+ + 6-methyl-3-oxo-heptanoyl-ACP <=> NADP + 6-methyl-3-hydroxy-heptanoyl-ACP in the cytosol. 6-methyl-3-oxo-heptanoyl-ACP:NADP+ oxidoreductase (EC 1.1.1.0), encoded by bin24.fa_assembly.RAST.CDS.569 and bin24.fa_assembly.RAST.CDS.235_mRNA and bin24.fa_assembly.RAST.CDS.569_mRNA and bin24.fa_assembly.RAST.CDS.235.
- Phosphate + Glycogen <=> Glucose-1-phosphate + glycogen(n-1) in the cytosol. 1,4-alpha-glucan-branching enzyme, encoded by bin24.fa_assembly.RAST.CDS.766 and bin24.fa_assembly.RAST.CDS.766_mRNA.
- 0.524496 ATP + 0.644609 GTP + 0.400378 CTP + 0.432409 UTP => mRNA + 2.00189 PPi in the cytosol. mRNA synthesis, encoded by bin24.fa_assembly.RAST.CDS.783_mRNA and bin24.fa_assembly.RAST.CDS.805_mRNA and bin24.fa_assembly.RAST.CDS.783 and bin24.fa_assembly.RAST.CDS.836 and bin24.fa_assembly.RAST.CDS.805 and bin24.fa_assembly.RAST.CDS.646_mRNA and bin24.fa_assembly.RAST.CDS.1219 and bin24.fa_assembly.RAST.CDS.478 and bin24.fa_assembly.RAST.CDS.478_mRNA and bin24.fa_assembly.RAST.CDS.836_mRNA and bin24.fa_assembly.RAST.CDS.646 and bin24.fa_assembly.RAST.CDS.1219_mRNA.
- NADPH + H+ + 8-methyl-3-oxo-decanoyl-ACP <=> NADP + 8-methyl-3-hydroxy-decanoyl-ACP in the cytosol. 8-methyl-3-oxo-decanoyl-ACP:NADP+ oxidoreductase (EC 1.1.1.0), encoded by bin24.fa_assembly.RAST.CDS.569 and bin24.fa_assembly.RAST.CDS.235_mRNA and bin24.fa_assembly.RAST.CDS.569_mRNA and bin24.fa_assembly.RAST.CDS.235.
- NADPH + H+ + 4-methyl-3-oxo-hexanoyl-ACP <=> NADP + 4-methyl-3-hydroxy-hexanoyl-ACP in the cytosol. 4-methyl-3-oxo-hexanoyl-ACP:NADP+ oxidoreductase (EC 1.1.1.0), encoded by bin24.fa_assembly.RAST.CDS.569 and bin24.fa_assembly.RAST.CDS.235_mRNA and bin24.fa_assembly.RAST.CDS.569_mRNA and bin24.fa_assembly.RAST.CDS.235.
- 4-methyl-3-hydroxy-hexanoyl-ACP <=> H2O + 4-methyl-trans-hex-2-enoyl-ACP in the cytosol. 4-methyl-3-hydroxy-hexanoyl-ACP hydro-lyase (EC 4.2.1.0), encoded by bin24.fa_assembly.RAST.CDS.833 and bin24.fa_assembly.RAST.CDS.833_mRNA and bin24.fa_assembly.RAST.CDS.385 and bin24.fa_assembly.RAST.CDS.385_mRNA.
- H2O + Cystathionine => NH3 + Pyruvate + Homocysteine in the cytosol. Cystathionine L-homocysteine-lyase (deaminating) (EC 4.4.1.8), encoded by bin24.fa_assembly.RAST.CDS.123 and bin24.fa_assembly.RAST.CDS.123_mRNA.
- Pyruvate + UTP => UDP + Phosphoenolpyruvate + H+ in the cytosol. UTP:pyruvate 2-O-phosphotransferase (EC 2.7.1.40), encoded by bin24.fa_assembly.RAST.CDS.435 and bin24.fa_assembly.RAST.CDS.435_mRNA.
- Pyruvate + CTP => Phosphoenolpyruvate + H+ + CDP in the cytosol. CTP:pyruvate 2-O-phosphotransferase (EC 2.7.1.40), encoded by bin24.fa_assembly.RAST.CDS.435 and bin24.fa_assembly.RAST.CDS.435_mRNA.
- CTP + 1,2-diisoheptadecanoyl-sn-glycerol 3-phosphate => PPi + H+ + CDP-1,2-diisoheptadecanoylglycerol in the cytosol. isoheptadecanoyl-phosphatidate cytidylyltransferase (EC 2.7.7.41), encoded by bin24.fa_assembly.RAST.CDS.1177_mRNA and bin24.fa_assembly.RAST.CDS.1177.
- Glycerol-3-phosphate + CDP-1,2-diisoheptadecanoylglycerol <=> CMP + Diisoheptadecanoylphosphatidylglycerophosphate in the cytosol. isoheptadecanoyl-CDPdiacylglycerol:sn-glycerol-3-phosphate 3-phosphatidyltransferase (EC 2.7.8.5), encoded by bin24.fa_assembly.RAST.CDS.90_mRNA and bin24.fa_assembly.RAST.CDS.90.
- NADPH + H+ + 10-methyl-3-oxo-dodecanoyl-ACP <=> NADP + 10-methyl-3-hydroxy-dodecanoyl-ACP in the cytosol. 10-methyl-3-oxo-dodecanoyl-ACP:NADP+ oxidoreductase (EC 1.1.1.0), encoded by bin24.fa_assembly.RAST.CDS.569 and bin24.fa_assembly.RAST.CDS.235_mRNA and bin24.fa_assembly.RAST.CDS.569_mRNA and bin24.fa_assembly.RAST.CDS.235.
- 10-methyl-3-hydroxy-dodecanoyl-ACP <=> H2O + 10-methyl-trans-dodec-2-enoyl-ACP in the cytosol. 10-methyl-3-hydroxy-dodecanoyl-ACP hydro-lyase (EC 4.2.1.0), encoded by bin24.fa_assembly.RAST.CDS.833 and bin24.fa_assembly.RAST.CDS.833_mRNA and bin24.fa_assembly.RAST.CDS.385 and bin24.fa_assembly.RAST.CDS.385_mRNA.
- NADPH + H+ + 12-methyl-3-oxo-tridecanoyl-ACP <=> NADP + 12-methyl-3-hydroxy-tridecanoyl-ACP in the cytosol. 12-methyl-3-oxo-tridecanoyl-ACP:NADP+ oxidoreductase (EC 1.1.1.0), encoded by bin24.fa_assembly.RAST.CDS.569 and bin24.fa_assembly.RAST.CDS.235_mRNA and bin24.fa_assembly.RAST.CDS.569_mRNA and bin24.fa_assembly.RAST.CDS.235.
- Isopentenyldiphosphate + trans,trans,cis-Geranylgeranyl diphosphate => PPi + H+ + ditrans,dicis-Pentaprenyl diphosphate in the cytosol. trans,trans,cis-geranylgeranyl-diphosphate:isopentenyl-diphosphategeranylgeranylcistransferase (EC 2.5.1.-, 2.5.1.31), encoded by bin24.fa_assembly.RAST.CDS.1176_mRNA and bin24.fa_assembly.RAST.CDS.1176.
- Isopentenyldiphosphate + ditrans,dicis-Pentaprenyl diphosphate => PPi + H+ + ditrans,tricis-Hexaprenyl diphosphate in the cytosol. ditrans,dicis-pentaprenyl-diphosphate:isopentenyl-diphosphatepentaprenylcistransferase (EC 2.5.1.-, 2.5.1.31), encoded by bin24.fa_assembly.RAST.CDS.1176_mRNA and bin24.fa_assembly.RAST.CDS.1176.
- Isopentenyldiphosphate + ditrans,tricis-Hexaprenyl diphosphate => PPi + H+ + ditrans,tetracis-Heptaprenyl diphosphate in the cytosol. ditrans,tricis-hexaprenyl-diphosphate:isopentenyl-diphosphatehexaprenylcistransferase (EC 2.5.1.-, 2.5.1.31), encoded by bin24.fa_assembly.RAST.CDS.1176_mRNA and bin24.fa_assembly.RAST.CDS.1176.
- Isopentenyldiphosphate + ditrans,tetracis-Heptaprenyl diphosphate => PPi + H+ + ditrans,pentacis-Octaprenyl diphosphate in the cytosol. ditrans,tetracis-heptaprenyl-diphosphate:isopentenyl-diphosphateheptaprenylcistransferase (EC 2.5.1.-, 2.5.1.31), encoded by bin24.fa_assembly.RAST.CDS.1176_mRNA and bin24.fa_assembly.RAST.CDS.1176.
- Isopentenyldiphosphate + ditrans,pentacis-Octaprenyl diphosphate => PPi + H+ + ditrans,hexacis-Nonaprenyl diphosphate in the cytosol. ditrans,pentacis-octaprenyl-diphosphate:isopentenyl-diphosphateoctaprenylcistransferase (EC 2.5.1.-, 2.5.1.31), encoded by bin24.fa_assembly.RAST.CDS.1176_mRNA and bin24.fa_assembly.RAST.CDS.1176.
- Isopentenyldiphosphate + ditrans,hexacis-Nonaprenyl diphosphate => PPi + H+ + all trans Decaprenyl diphosphate in the cytosol. ditrans,hexacis-nonaprenyl-diphosphate:isopentenyl-diphosphatenonaprenylcistransferase (EC 2.5.1.-, 2.5.1.31), encoded by bin24.fa_assembly.RAST.CDS.1176_mRNA and bin24.fa_assembly.RAST.CDS.1176.
- Isopentenyldiphosphate + all trans Decaprenyl diphosphate => PPi + H+ + Bactoprenyl diphosphate in the cytosol. di-trans,poly-cis-decaprenyl-diphosphate:isopentenyl-diphosphate undecaprenylcistransferase (EC 2.5.1.-, 2.5.1.31), encoded by bin24.fa_assembly.RAST.CDS.1176_mRNA and bin24.fa_assembly.RAST.CDS.1176.
- H2O + 5-Hydroxyisourate => CO2 + H+ + (R)-Allantoin in the cytosol. rxn04132, no gene assigned.
- H2O + 5-Hydroxyisourate => CO2 + H+ + Allantoin in the cytosol. rxn04133, no gene assigned.
- NH3 + Glyoxalate => H2O + Iminoglycine in the cytosol. RXN-13329, no gene assigned.
- all-trans-Heptaprenyl diphosphate + Isopentenyldiphosphate => Farnesylfarnesylgeraniol + PPi + H+ in the cytosol. rxn12008 (EC 2.5.1.-), no gene assigned.
- 2 Phosphatidylglycerol dioctadecanoyl => Glycerol + Stearoylcardiolipin (B. subtilis) in the cytosol. stearoyl-cardiolipin synthase, no gene assigned.
- NADH + H+ + Tiglyl-CoA => NAD + 2-Methylbutyryl-CoA in the cytosol. 2-methyl-branched-chain-acyl-CoA:NAD+ 2-oxidoreductase (EC 1.3.1.52), no gene assigned.

Genes: bin24.fa_assembly.RAST.CDS.570_mRNA, bin24.fa_assembly.RAST.CDS.1071, bin24.fa_assembly.RAST.CDS.111, bin24.fa_assembly.RAST.CDS.1071_mRNA, bin24.fa_assembly.RAST.CDS.570, bin24.fa_assembly.RAST.CDS.111_mRNA, bin24.fa_assembly.RAST.CDS.90_mRNA, bin24.fa_assembly.RAST.CDS.90, bin24.fa_assembly.RAST.CDS.1177_mRNA, bin24.fa_assembly.RAST.CDS.1177, bin24.fa_assembly.RAST.CDS.160, bin24.fa_assembly.RAST.CDS.160_mRNA, bin24.fa_assembly.RAST.CDS.394_mRNA, bin24.fa_assembly.RAST.CDS.394, bin24.fa_assembly.RAST.CDS.1118_mRNA, bin24.fa_assembly.RAST.CDS.1118, bin24.fa_assembly.RAST.CDS.769, bin24.fa_assembly.RAST.CDS.769_mRNA, bin24.fa_assembly.RAST.CDS.833, bin24.fa_assembly.RAST.CDS.833_mRNA, bin24.fa_assembly.RAST.CDS.385, bin24.fa_assembly.RAST.CDS.385_mRNA, bin24.fa_assembly.RAST.CDS.569, bin24.fa_assembly.RAST.CDS.235_mRNA, bin24.fa_assembly.RAST.CDS.569_mRNA, bin24.fa_assembly.RAST.CDS.235, bin24.fa_assembly.RAST.CDS.435, bin24.fa_assembly.RAST.CDS.435_mRNA, bin24.fa_assembly.RAST.CDS.831, bin24.fa_assembly.RAST.CDS.1176_mRNA, bin24.fa_assembly.RAST.CDS.1176, bin24.fa_assembly.RAST.CDS.994, bin24.fa_assembly.RAST.CDS.994_mRNA, bin24.fa_assembly.RAST.CDS.382, bin24.fa_assembly.RAST.CDS.381_mRNA, bin24.fa_assembly.RAST.CDS.382_mRNA, bin24.fa_assembly.RAST.CDS.381, bin24.fa_assembly.RAST.CDS.241, bin24.fa_assembly.RAST.CDS.1432_mRNA, bin24.fa_assembly.RAST.CDS.323, bin24.fa_assembly.RAST.CDS.229, bin24.fa_assembly.RAST.CDS.487_mRNA, bin24.fa_assembly.RAST.CDS.971, bin24.fa_assembly.RAST.CDS.1432, bin24.fa_assembly.RAST.CDS.320, bin24.fa_assembly.RAST.CDS.596, bin24.fa_assembly.RAST.CDS.255, bin24.fa_assembly.RAST.CDS.69, bin24.fa_assembly.RAST.CDS.1369, bin24.fa_assembly.RAST.CDS.322_mRNA, bin24.fa_assembly.RAST.CDS.209, bin24.fa_assembly.RAST.CDS.1109, bin24.fa_assembly.RAST.CDS.1094, bin24.fa_assembly.RAST.CDS.255_mRNA, bin24.fa_assembly.RAST.CDS.241_mRNA, bin24.fa_assembly.RAST.CDS.1369_mRNA, bin24.fa_assembly.RAST.CDS.360, bin24.fa_assembly.RAST.CDS.157_mRNA, bin24.fa_assembly.RAST.CDS.1109_mRNA, bin24.fa_assembly.RAST.CDS.1057, bin24.fa_assembly.RAST.CDS.909_mRNA, bin24.fa_assembly.RAST.CDS.1227_mRNA, bin24.fa_assembly.RAST.CDS.360_mRNA, bin24.fa_assembly.RAST.CDS.524_mRNA, bin24.fa_assembly.RAST.CDS.487, bin24.fa_assembly.RAST.CDS.228, bin24.fa_assembly.RAST.CDS.352, bin24.fa_assembly.RAST.CDS.486, bin24.fa_assembly.RAST.CDS.566, bin24.fa_assembly.RAST.CDS.323_mRNA, bin24.fa_assembly.RAST.CDS.1098_mRNA, bin24.fa_assembly.RAST.CDS.1368, bin24.fa_assembly.RAST.CDS.21, bin24.fa_assembly.RAST.CDS.1099, bin24.fa_assembly.RAST.CDS.1098, bin24.fa_assembly.RAST.CDS.155, bin24.fa_assembly.RAST.CDS.136, bin24.fa_assembly.RAST.CDS.1099_mRNA, bin24.fa_assembly.RAST.CDS.1096_mRNA, bin24.fa_assembly.RAST.CDS.227_mRNA, bin24.fa_assembly.RAST.CDS.319, bin24.fa_assembly.RAST.CDS.777, bin24.fa_assembly.RAST.CDS.348, bin24.fa_assembly.RAST.CDS.524, bin24.fa_assembly.RAST.CDS.149, bin24.fa_assembly.RAST.CDS.649_mRNA, bin24.fa_assembly.RAST.CDS.1095, bin24.fa_assembly.RAST.CDS.256, bin24.fa_assembly.RAST.CDS.1093_mRNA, bin24.fa_assembly.RAST.CDS.209_mRNA, bin24.fa_assembly.RAST.CDS.1075_mRNA, bin24.fa_assembly.RAST.CDS.322, bin24.fa_assembly.RAST.CDS.827, bin24.fa_assembly.RAST.CDS.411_mRNA, bin24.fa_assembly.RAST.CDS.1511, bin24.fa_assembly.RAST.CDS.411, bin24.fa_assembly.RAST.CDS.320_mRNA, bin24.fa_assembly.RAST.CDS.256_mRNA, bin24.fa_assembly.RAST.CDS.777_mRNA, bin24.fa_assembly.RAST.CDS.1368_mRNA, bin24.fa_assembly.RAST.CDS.228_mRNA, bin24.fa_assembly.RAST.CDS.229_mRNA, bin24.fa_assembly.RAST.CDS.1538, bin24.fa_assembly.RAST.CDS.699_mRNA, bin24.fa_assembly.RAST.CDS.1294, bin24.fa_assembly.RAST.CDS.319_mRNA, bin24.fa_assembly.RAST.CDS.1431, bin24.fa_assembly.RAST.CDS.321_mRNA, bin24.fa_assembly.RAST.CDS.1075, bin24.fa_assembly.RAST.CDS.876, bin24.fa_assembly.RAST.CDS.1096, bin24.fa_assembly.RAST.CDS.352_mRNA, bin24.fa_assembly.RAST.CDS.1407, bin24.fa_assembly.RAST.CDS.188_mRNA, bin24.fa_assembly.RAST.CDS.494_mRNA, bin24.fa_assembly.RAST.CDS.494, bin24.fa_assembly.RAST.CDS.296, bin24.fa_assembly.RAST.CDS.908_mRNA, bin24.fa_assembly.RAST.CDS.69_mRNA, bin24.fa_assembly.RAST.CDS.1097_mRNA, bin24.fa_assembly.RAST.CDS.157, bin24.fa_assembly.RAST.CDS.188, bin24.fa_assembly.RAST.CDS.1431_mRNA, bin24.fa_assembly.RAST.CDS.895, bin24.fa_assembly.RAST.CDS.1294_mRNA, bin24.fa_assembly.RAST.CDS.1093, bin24.fa_assembly.RAST.CDS.827_mRNA, bin24.fa_assembly.RAST.CDS.1094_mRNA, bin24.fa_assembly.RAST.CDS.1095_mRNA, bin24.fa_assembly.RAST.CDS.296_mRNA, bin24.fa_assembly.RAST.CDS.908, bin24.fa_assembly.RAST.CDS.149_mRNA, bin24.fa_assembly.RAST.CDS.1538_mRNA, bin24.fa_assembly.RAST.CDS.1227, bin24.fa_assembly.RAST.CDS.227, bin24.fa_assembly.RAST.CDS.699, bin24.fa_assembly.RAST.CDS.156, bin24.fa_assembly.RAST.CDS.971_mRNA, bin24.fa_assembly.RAST.CDS.348_mRNA, bin24.fa_assembly.RAST.CDS.486_mRNA, bin24.fa_assembly.RAST.CDS.1510, bin24.fa_assembly.RAST.CDS.649, bin24.fa_assembly.RAST.CDS.156_mRNA, bin24.fa_assembly.RAST.CDS.909, bin24.fa_assembly.RAST.CDS.321, bin24.fa_assembly.RAST.CDS.878_mRNA, bin24.fa_assembly.RAST.CDS.21_mRNA, bin24.fa_assembly.RAST.CDS.565, bin24.fa_assembly.RAST.CDS.93, bin24.fa_assembly.RAST.CDS.784_mRNA, bin24.fa_assembly.RAST.CDS.565_mRNA, bin24.fa_assembly.RAST.CDS.652_mRNA, bin24.fa_assembly.RAST.CDS.878, bin24.fa_assembly.RAST.CDS.876_mRNA, bin24.fa_assembly.RAST.CDS.566_mRNA, bin24.fa_assembly.RAST.CDS.652, bin24.fa_assembly.RAST.CDS.1097, bin24.fa_assembly.RAST.CDS.784, bin24.fa_assembly.RAST.CDS.530, bin24.fa_assembly.RAST.CDS.529, bin24.fa_assembly.RAST.CDS.528, bin24.fa_assembly.RAST.CDS.832_mRNA, bin24.fa_assembly.RAST.CDS.832, bin24.fa_assembly.RAST.CDS.1220, bin24.fa_assembly.RAST.CDS.148, bin24.fa_assembly.RAST.CDS.1031_mRNA, bin24.fa_assembly.RAST.CDS.1035, bin24.fa_assembly.RAST.CDS.1456_mRNA, bin24.fa_assembly.RAST.CDS.1220_mRNA, bin24.fa_assembly.RAST.CDS.930, bin24.fa_assembly.RAST.CDS.1236, bin24.fa_assembly.RAST.CDS.1424, bin24.fa_assembly.RAST.CDS.1329, bin24.fa_assembly.RAST.CDS.1030, bin24.fa_assembly.RAST.CDS.1232_mRNA, bin24.fa_assembly.RAST.CDS.1066, bin24.fa_assembly.RAST.CDS.1456, bin24.fa_assembly.RAST.CDS.1062_mRNA, bin24.fa_assembly.RAST.CDS.1031, bin24.fa_assembly.RAST.CDS.489_mRNA, bin24.fa_assembly.RAST.CDS.1235, bin24.fa_assembly.RAST.CDS.1554, bin24.fa_assembly.RAST.CDS.1232, bin24.fa_assembly.RAST.CDS.489, bin24.fa_assembly.RAST.CDS.1157, bin24.fa_assembly.RAST.CDS.1329_mRNA, bin24.fa_assembly.RAST.CDS.1235_mRNA, bin24.fa_assembly.RAST.CDS.92, bin24.fa_assembly.RAST.CDS.930_mRNA, bin24.fa_assembly.RAST.CDS.1554_mRNA, bin24.fa_assembly.RAST.CDS.174, bin24.fa_assembly.RAST.CDS.1066_mRNA, bin24.fa_assembly.RAST.CDS.1030_mRNA, bin24.fa_assembly.RAST.CDS.1035_mRNA, bin24.fa_assembly.RAST.CDS.92_mRNA, bin24.fa_assembly.RAST.CDS.1157_mRNA, bin24.fa_assembly.RAST.CDS.174_mRNA, bin24.fa_assembly.RAST.CDS.1424_mRNA, bin24.fa_assembly.RAST.CDS.1062, bin24.fa_assembly.RAST.CDS.148_mRNA, bin24.fa_assembly.RAST.CDS.1236_mRNA, bin24.fa_assembly.RAST.CDS.1172, bin24.fa_assembly.RAST.CDS.1172_mRNA, bin24.fa_assembly.RAST.CDS.1181, bin24.fa_assembly.RAST.CDS.1181_mRNA, bin24.fa_assembly.RAST.CDS.1182, bin24.fa_assembly.RAST.CDS.1182_mRNA, bin24.fa_assembly.RAST.CDS.766, bin24.fa_assembly.RAST.CDS.766_mRNA, bin24.fa_assembly.RAST.CDS.440, bin24.fa_assembly.RAST.CDS.783_mRNA, bin24.fa_assembly.RAST.CDS.805_mRNA, bin24.fa_assembly.RAST.CDS.783, bin24.fa_assembly.RAST.CDS.836, bin24.fa_assembly.RAST.CDS.805, bin24.fa_assembly.RAST.CDS.646_mRNA, bin24.fa_assembly.RAST.CDS.1219, bin24.fa_assembly.RAST.CDS.478, bin24.fa_assembly.RAST.CDS.478_mRNA, bin24.fa_assembly.RAST.CDS.836_mRNA, bin24.fa_assembly.RAST.CDS.646, bin24.fa_assembly.RAST.CDS.1219_mRNA, bin24.fa_assembly.RAST.CDS.123, bin24.fa_assembly.RAST.CDS.123_mRNA